Skeletal Muscle ['T1(81429)'] (ACabbia/tissueModels-distance): Urea cycle/amino group metabolism
Organism: an organism or community that the file does not name
9 reactions and 13 genes.
The model file names no subsystems; reactions are grouped by the subsystem or pathway that their identifiers have in BiGG, VMH, KEGG or MetaCyc, so a group may be only a fragment of its pathway.

- L-argininium(1+) + water => ornithine + Urea in the cytoplasm. arginase (EC 3.5.3.1), encoded by HGNC:663 or HGNC:664.
- L-argininium(1+) + glycine <=> guanidinoacetic acid + ornithine in the cytoplasm. glycine amidinotransferase (c) (EC 2.1.4.1), encoded by HGNC:4175.
- S-adenosyl-L-methionine + guanidinoacetic acid <=> S-adenosyl-L-homocysteine + creatine + proton in the cytoplasm. guanidinoacetate N-methyltransferase (c) (EC 2.1.1.2), encoded by HGNC:4136.
- ATP(4-) + creatine <=> ADP(3-) + proton + N-phosphocreatinate(2-) in the cytoplasm. ATP Creatine kinase (c) (EC 2.7.3.2), encoded by (HGNC:1991 and HGNC:1994) or HGNC:1991 or HGNC:1994.
- Urea [cytoplasm] <=> Urea [mitochondrion]. Urea transport via diffusion, encoded by HGNC:643.
- L-argininium(1+) + water => ornithine + Urea in the mitochondrion. arginase (m) (EC 3.5.3.1), encoded by HGNC:664.
- 2-oxoglutarate(2-) + ornithine <=> L-glutamic 5-semialdehyde + L-glutamate(1-) in the mitochondrion. ornithine transaminase reversible (m) (EC 2.6.1.13), encoded by HGNC:8091.
- ATP(4-) + creatine <=> ADP(3-) + proton + N-phosphocreatinate(2-) in the mitochondrion. ATP Creatine kinase (EC 2.7.3.2), encoded by HGNC:1995 or HGNC:1996 or HGNC:31736.
- S-adenosylmethioninaminium + spermidine(3+) => 5'-S-methyl-5'-thioadenosine + proton + spermine(4+) in the cytoplasm. spermine synthase (EC 2.5.1.16, 2.5.1.22), encoded by HGNC:11123 or HGNC:11296.